Reactions with no subsystem in an organism or community that the file does not name
Subsystem of HOT1A3_DRAM_genome_annotated_KO_2023_05_03_10_00_30_gapfill_model_SEED_model (wosnat/HOT1A3-model), a genome-scale metabolic model of an organism or community that the file does not name. It holds 75 reactions and 60 genes.

1. citrate hydroxymutase (rxn00973_c0), EC 4.2.1.3
   Citrate => Isocitrate  (cytosol_0)
   Genes: ACZ81_RS01640 or ACZ81_RS03455 or ACZ81_RS03425

2. D glucose 6 phosphate aldose ketose isomerase (rxn00558_c0), EC 5.3.1.9
   D-glucose-6-phosphate <=> D-fructose-6-phosphate  (cytosol_0)
   Genes: ACZ81_RS15045

3. Dihydrolipoamide:NAD+ oxidoreductase (rxn01241_c0), EC 1.8.1.4
   NAD + Dihydrolipoamide <=> NADH + H+ + Lipoamide  (cytosol_0)
   Genes: ACZ81_RS14645

4. pyruvate dihydrolipoyllysine residue acetyltransferase lipoyllysine 2 oxidoreductase decarboxylating acceptor acetylating (rxn01242_c0), EC 1.2.4.1
   Pyruvate + H+ + Lipoamide => CO2 + S-Acetyldihydrolipoamide  (cytosol_0)
   Genes: ACZ81_RS14655

5. 3 methyl 2 oxobutanoate dihydrolipoyllysine residue 2 methylpropanoyltransferase lipoyllysine 2 oxidoreductase decarboxylating acceptor 2 methylpropanoylating (rxn01244_c0), EC 1.2.4.4
   H+ + 3-Methyl-2-oxobutanoate + Lipoamide => CO2 + S-(2-Methylpropionyl)-dihydrolipoamide  (cytosol_0)
   Genes: ACZ81_RS10150 or ACZ81_RS10145

6. S 3 Methyl 2 oxopentanoate dihydrolipoyllysine residue 2 methylpropanoyltransferase lipoyllysine 2 oxidoreductase decarboxylating acceptor 2 methylpropanoylating (rxn06621_c0), EC 1.2.4.4
   H+ + Lipoamide + 3MOP => CO2 + S-(2-Methylbutanoyl)-dihydrolipoamide-E  (cytosol_0)
   Genes: ACZ81_RS10145 or ACZ81_RS10150

7. 4 methyl 2 oxopentanoate dihydrolipoyllysine residue 2 methylpropanoyltransferase lipoyllysine 2 oxidoreductase decarboxylating acceptor 2 methylpropanoylating (rxn06031_c0), EC 1.2.4.4
   H+ + 4MOP + Lipoamide => CO2 + S-(3-Methylbutanoyl)-dihydrolipoamide-E  (cytosol_0)
   Genes: ACZ81_RS10145 or ACZ81_RS10150

8. acyl-[acyl-carrier-protein]:NAD+ oxidoreductase (rxn05994_c0), EC 1.3.1.9
   NAD + Acyl-[acyl-carrier protein] <=> NADH + H+ + trans-2,3-Dehydroacyl-[acyl-carrier protein]  (cytosol_0)
   Genes: ACZ81_RS16715

9. Monocarboxylic acid amide amidohydrolase (rxn06522_c0), EC 3.5.1.4
   H2O + Monocarboxylic acid amide <=> NH3 + Carboxylic acid  (cytosol_0)
   Genes: ACZ81_RS19175

10. 5 L glutamyl peptide Se Methylselenocysteine 5 glutamyltransferase (rxn06817_c0), EC 2.3.2.2
   H+ + Se-Methylselenocysteine + (5-L-Glutamyl)-peptide <=> 5-L-Glutamyl-Se-methylselenocysteine + Peptide  (cytosol_0)
   Genes: ACZ81_RS11015 or ACZ81_RS01825 or ACZ81_RS02395

11. Lactose galactohydrolase (rxn00816_c0), EC 3.2.1.108, 3.2.1.23
   H2O + LACT <=> D-Glucose + Galactose  (cytosol_0)
   Genes: ACZ81_RS01185

12. Cyanoglycoside glucohydrolase (rxn06823_c0), EC 3.2.1.21
   H2O + Cyanoglycoside <=> D-Glucose + Cyanohydrin  (cytosol_0)
   Genes: ACZ81_RS18565

13. S-Adenosyl-L-methionine:tRNA (guanine-N1-)-methyltransferase (rxn11548_c0)
   S-Adenosyl-L-methionine + tRNA guanine <=> S-Adenosyl-homocysteine + H+ + tRNA containing N1-methylguanine  (cytosol_0)
   Genes: ACZ81_RS06265

14. 2-Methyl-3-oxopropanoate:NAD+ oxidoreductase (CoA-propanoylating) (rxn00671_c0), EC 1.2.1.27
   NAD + CoA + 3-Oxo-2-methylpropanoate <=> NADH + CO2 + Propionyl-CoA  (cytosol_0)
   Genes: ACZ81_RS16580 or ACZ81_RS16015

15. O3 acetyl L serine thiosulfate 2 amino 2 carboxyethyltransferase reducing L cysteine forming (rxn05733_c0), EC 2.5.1.47, 2.5.1.49
   H2S2O3 + O-Acetyl-L-serine + trdrd => Acetate + H+ + Sulfite + L-Cysteine + trdox  (cytosol_0)
   Genes: ACZ81_RS11050 or ACZ81_RS10910

16. GramNegativeBiomass auto biomass (bio1)
   0.0143233 dCTP + 40.1102 ATP + 0.00280616 Ca2+ + 0.00280616 ACP + 0.00280616 Mg + 0.00280616 Zn2+ + 0.00280616 Pyridoxal phosphate + 0.00280616 Mn2+ + 0.00280616 Menaquinone 8 + 0.00280616 Cl- + 0.120677 L-Tyrosine + 0.0250106 Bactoprenyl diphosphate + 0.00280616 NADP + 0.00280616 Spermidine + 0.0792636 L-Histidine + 0.211073 L-Threonine + 0.00280616 fe3 + 0.0177198 TTP + 0.285438 L-Lysine + 0.00280616 Heme + 0.00280616 BIOT + 0.00280616 Fe2+ + 0.200831 L-Asparagine + 0.219088 L-Glutamine + 0.00280616 FAD + 0.241799 L-Isoleucine + 0.00280616 Ubiquinone-8 + 0.0841036 CTP + 0.00280616 5-Methyltetrahydrofolate + RNA transcription + 0.179456 L-Serine + 0.0250106 Peptidoglycan polymer (n subunits) + 0.00280616 UDP-N-acetylglucosamine + 0.0143233 dGTP + 0.00280616 Siroheme + 0.0908319 UTP + 0.00280616 Putrescine + 0.00280616 Calomide + 0.00280616 NAD + 0.246697 L-Arginine + 0.0250106 core oligosaccharide lipid A + 0.00280616 CoA + 0.0311453 phosphatidylethanolamine dioctadecanoyl + 0.00280616 Tetrahydrofolate + 0.00280616 S-Adenosyl-L-methionine + 0.00280616 Sulfate + 0.00280616 K+ + 35.5403 H2O + Protein biosynthesis + 0.0311453 Stearoylcardiolipin (B. subtilis) + 0.352233 L-Valine + 0.154519 L-Phenylalanine + 0.375389 L-Leucine + 0.184355 L-Proline + 0.00280616 GSH + 0.0472019 L-Tryptophan + 0.127801 L-Methionine + 0.00280616 FMN + 0.135407 GTP + 0.00280616 Riboflavin + 0.00280616 Co2+ + 0.0177198 dATP + 0.00280616 Cu2+ + 0.50987 Glycine + 0.00280616 TPP + 0.427934 L-Alanine + 0.00280616 10-Formyltetrahydrofolate + 0.200831 L-Aspartate + DNA replication + 0.219088 L-Glutamate + 0.00280616 2-Demethylmenaquinone 8 + 0.0311453 Phosphatidylglycerol dioctadecanoyl + 0.0761465 L-Cysteine => 0.484604 PPi + 0.00280616 Cobinamide + 40 H+ + 39.9972 Phosphate + 0.0250106 Peptidoglycan polymer (n-1 subunits) + 0.00280616 apo-ACP + Biomass + 40 ADP + 0.00280616 Dimethylbenzimidazole  (cytosol_0)

17. Peptidoglycan subunit synthesis (rxn10199_c0)
   Peptidoglycan polymer (n-1 subunits) + Undecaprenyl-diphospho-N-acetylmuramoyl--N-acetylglucosamine-L-ala-D-glu-meso-2-6-diaminopimeloyl-D-ala-D-ala => Peptidoglycan polymer (n subunits) + Bactoprenyl diphosphate  (cytosol_0)
   Genes: unknown gene

18. ATP L selenomethione S adenosyltransferase (rxn03264_c0), EC 2.5.1.6
   H2O + ATP + Selenomethionine => Phosphate + PPi + H+ + Se-Adenosylselenomethionine  (cytosol_0)
   Genes: ACZ81_RS03930

19. N-Acetylmuramoyl-Ala amidohydrolase (rxn02875_c0), EC 3.5.1.28
   H2O + N-Acetylmuramoyl-Ala <=> L-Alanine + N-Acetyl-D-muramoate  (cytosol_0)
   Genes: ACZ81_RS15335 or ACZ81_RS18315

20. N-Acetylmuramoyl-Ala amidohydrolase (rxn14346_c0)
   H2O + N-Acetylmuramoyl-Ala <=> L-Alanine + N-Acetylmuramate  (cytosol_0)
   Genes: ACZ81_RS18315 or ACZ81_RS15335

21. ATP:adenylylsulfate 3'-phosphotransferase (rxn03372_c0), EC 2.7.1.25
   ATP + Adenylylselenate <=> ADP + H+ + 3'-Phosphoadenylylselenate  (cytosol_0)
   Genes: ACZ81_RS06090

22. GTP GTP guanylyltransferase (rxn07846_c0), EC 2.7.7.65
   2 GTP => 2 PPi + 2 H+ + cdiGMP  (cytosol_0)
   Genes: ACZ81_RS15310 or ACZ81_RS07845 or ACZ81_RS16790

23. Adenosine 3 5 bisphosphate 3 phosphohydrolase (rxn00137_c0), EC 3.1.3.7
   H2O + Adenosine 3-5-bisphosphate => Phosphate + AMP  (cytosol_0)
   Genes: ACZ81_RS19370 or ACZ81_RS06920 or ACZ81_RS06085

24. ATP:D-fructose 6-phosphotransferase (rxn00547_c0), EC 2.7.1.1, 2.7.1.4
   ATP + D-Fructose => ADP + H+ + D-fructose-6-phosphate  (cytosol_0)
   Genes: ACZ81_RS18205

25. rxn04132 (rxn04132_c0)
   H2O + 5-Hydroxyisourate => CO2 + H+ + (R)-Allantoin  (cytosol_0)
   Genes: unknown gene

26. Se-Adenosylselenohomocysteine hydrolase (rxn03378_c0), EC 3.3.1.1
   H2O + Se-Adenosylselenohomocysteine <=> Adenosine + Selenohomocysteine  (cytosol_0)
   Genes: ACZ81_RS15875

27. dTDPglucose 4-epimerase (rxn02138_c0), EC 5.1.3.2
   dTDPglucose <=> dTDP-galactose  (cytosol_0)
   Genes: ACZ81_RS04670

28. rxn03431 (rxn03431_c0), EC 1.1.2.8
   PQQH2 + 2-Propyn-1-al <=> Pyrroloquinoline-quinone + NA 1986  (cytosol_0)
   Genes: ACZ81_RS05725 or ACZ81_RS15895

29. methanol hydrogen peroxide oxidoreductase (rxn00427_c0), EC 1.11.1.21, 1.11.1.6, 1.11.1.7
   H2O2 + Methanol <=> 2 H2O + Formaldehyde  (cytosol_0)
   Genes: ACZ81_RS16920 or ACZ81_RS11995 or ACZ81_RS02015 or ACZ81_RS16130

30. L phenylalanine tetrahydrobiopterin oxygen oxidoreductase4 hydroxylating (rxn04989_c0), EC 1.14.16.1
   O2 + L-Phenylalanine + Tetrahydrobiopterin => L-Tyrosine + 4a-Hydroxytetrahydrobiopterin  (cytosol_0)
   Genes: ACZ81_RS05480

31. 4a-hydroxytetrahydrobiopterin hydro-lyase (rxn03236_c0), EC 4.2.1.96
   4a-Hydroxytetrahydrobiopterin <=> H2O + Dihydrobiopterin  (cytosol_0)
   Genes: ACZ81_RS08725

32. 3-isopropylmalate dehydratase (rxn12193_c0), EC 4.2.1.33
   2-Isopropylmalate <=> 3-Isopropylmalate  (cytosol_0)
   Genes: ACZ81_RS04555 or ACZ81_RS04550

33. 3-isopropylmalate dehydrogenase (rxn11245_c0), EC 1.1.1.85
   NAD + 3-Isopropylmalate => NADH + CO2 + 4MOP  (cytosol_0)
   Genes: ACZ81_RS04560

34. L-Histidinol:NAD+ oxidoreductase (rxn00859_c0), EC 1.1.1.23
   H2O + 2 NAD + L-Histidinol <=> 2 NADH + 3 H+ + L-Histidine  (cytosol_0)
   Genes: ACZ81_RS12710

35. Cyanate aminohydrolase (rxn08277_c0), EC 4.2.1.104
   3 H+ + H2CO3 + Cyanate => 2 CO2 + NH3  (cytosol_0)
   Genes: ACZ81_RS07385

36. rxn04133 (rxn04133_c0)
   H2O + 5-Hydroxyisourate => CO2 + H+ + Allantoin  (cytosol_0)
   Genes: unknown gene

37. glutathione:NAD+ oxidoreductase (rxn00070_c0), EC 1.8.1.7
   NAD + 2 GSH <=> NADH + H+ + Oxidized glutathione  (cytosol_0)
   Genes: ACZ81_RS17550

38. 4-(phosphonooxy)threonine:NAD oxidoreductase (rxn11663_c0), EC 1.1.1.262
   NAD + 4-(Phosphonooxy)-threonine => NADH + CO2 + 3-Amino-2-oxopropyl phosphate  (cytosol_0)
   Genes: ACZ81_RS03495

39. RXN-13329 (rxn23589_c0)
   NH3 + Glyoxalate => H2O + Iminoglycine  (cytosol_0)
   Genes: unknown gene

40. D-glucose-6-phosphate:NADP+ 1-oxidoreductase (rxn15072_c0), EC 1.1.1.49
   NADP + 6-O-phosphonato-alpha-D-glucopyranose <=> NADPH + H+ + 6-phospho-D-glucono-1-5-lactone  (cytosol_0)
   Genes: ACZ81_RS11755

41. enterobactin Fe(III) binding (spontaneous) (rxn08502_e0)
   Enterobactin + fe3 => Fe-enterochlin  (extracellular_0)
   Genes: unknown gene

42. menaquinone biosynthesis protein related (rxn04675_c0), EC 2.5.1.64, 4.1.1.71, 4.1.3.-
   2-Oxoglutarate + Isochorismate + H+ => SHCHC + CO2 + Pyruvate  (cytosol_0)
   Genes: unknown gene

43. 2-Acetolactate pyruvate-lyase (carboxylating) (rxn02185_c0), EC 2.2.1.6
   TPP + ALCTT <=> Pyruvate + 2-Hydroxyethyl-ThPP  (cytosol_0)
   Genes: ACZ81_RS02230 or ACZ81_RS18265 or ACZ81_RS02225

44. (S)-2-Acetolactate pyruvate-lyase (carboxylating) (rxn15491_c0), EC 2.2.1.6
   TPP + (2S)-2-hydroxy-2-methyl-3-oxobutanoate <=> Pyruvate + 2-Hydroxyethyl-ThPP  (cytosol_0)
   Genes: ACZ81_RS18265 or ACZ81_RS02225 or ACZ81_RS02230

45. (S)-2-Aceto-2-hydroxybutanoate pyruvate-lyase (carboxylating) (rxn03194_c0), EC 2.2.1.6
   2-Oxobutyrate + 2-Hydroxyethyl-ThPP <=> TPP + 2-Aceto-2-hydroxybutanoate  (cytosol_0)
   Genes: ACZ81_RS02225 or ACZ81_RS18265 or ACZ81_RS02230

46. Protein biosynthesis (rxn13782_c0)
   => Protein biosynthesis  (cytosol_0)
   Genes: unknown gene

47. O-Succinylbenzoyl-CoA 1,4-dihydroxy-2-naphthoate-lyase (rxn02898_c0), EC 4.1.3.36
   Succinylbenzoyl-CoA => 1-4-Dihydroxy-2-naphthoate + CoA  (cytosol_0)
   Genes: unknown gene

48. ADP:thymidine 5'-phosphotransferase (rxn01144_c0), EC 2.7.1.118
   AMP + 2 H+ + dTMP => Thymidine + ADP  (cytosol_0)
   Genes: unknown gene

49. RNA transcription (rxn13784_c0)
   => RNA transcription  (cytosol_0)
   Genes: unknown gene

50. fumarate reductase (rxn08528_c0), EC 1.3.99.1
   2-Demethylmenaquinol 8 + Fumarate => Succinate + 2-Demethylmenaquinone 8  (cytosol_0)
   Genes: unknown gene

51. DNA replication (rxn13783_c0)
   => DNA replication  (cytosol_0)
   Genes: unknown gene

52. diacylglycerol kinase (n-C18:0) (rxn08299_c0), EC 2.7.1.107
   1,2-Diacyl-sn-glycerol dioctadecanoyl + ATP => 1,2-dioctadecanoyl-sn-glycerol 3-phosphate + ADP  (cytosol_0)
   Genes: unknown gene

53. CDP-diacylglycerol synthetase (n-C18:0) (rxn08311_c0), EC 2.7.7.41
   1,2-dioctadecanoyl-sn-glycerol 3-phosphate + CTP => H+ + CDP-1,2-dioctadecanoylglycerol + PPi  (cytosol_0)
   Genes: unknown gene

54. Phosphatidylglycerol synthase (n-C18:0) (rxn09113_c0), EC 2.7.8.5
   CDP-1,2-dioctadecanoylglycerol + Glycerol-3-phosphate => Phosphatidylglycerophosphate dioctadecanoyl + CMP  (cytosol_0)
   Genes: unknown gene

55. phosphatidylglycerol phosphate phosphatase (n-C18:0) (rxn09106_c0), EC 3.1.3.27
   Phosphatidylglycerophosphate dioctadecanoyl + H2O => H+ + Phosphatidylglycerol dioctadecanoyl + Phosphate  (cytosol_0)
   Genes: unknown gene

56. stearoyl-cardiolipin synthase (rxn10336_c0)
   2 Phosphatidylglycerol dioctadecanoyl => Stearoylcardiolipin (B. subtilis) + Glycerol  (cytosol_0)
   Genes: unknown gene

57. Phosphatidylserine syntase (n-C18:0) (rxn09210_c0), EC 2.7.8.8
   CDP-1,2-dioctadecanoylglycerol + L-Serine => 2 H+ + phosphatidylserine dioctadecanoyl + CMP  (cytosol_0)
   Genes: unknown gene

58. Phosphatidylserine decarboxylase (n-C18:0) (rxn09202_c0), EC 4.1.1.65
   2 H+ + phosphatidylserine dioctadecanoyl => phosphatidylethanolamine dioctadecanoyl + CO2  (cytosol_0)
   Genes: unknown gene

59. nitrite Reductase (Menaquinole-8, periplasm) (rxn13648_c0)
   Nitrite + 2 H+ + 3 Menaquinol 8 => 3 Menaquinone 8 + NH3 + 2 H2O  (cytosol_0)
   Genes: unknown gene

60. LPS heptose kinase I (LPS core synthesis) (rxn08708_c0)
   ATP + heptosyl-heptosyl-kdo2-lipidA => ADP + phospho-heptosyl-heptosyl-kdo2-lipidA + 4 H+  (cytosol_0)
   Genes: unknown gene

61. heptosyltransferase III (LPS core synthesis) (rxn08712_c0)
   phospho-heptosyl-heptosyl-kdo2-lipidA + ADP-L-glycero-D-manno-heptose => ADP + heptosyl-phospho-heptosyl-heptosyl-kdo2-lipidA  (cytosol_0)
   Genes: unknown gene

62. LPS heptose kinase II (LPS core synthesis) (rxn08709_c0)
   heptosyl-phospho-heptosyl-heptosyl-kdo2-lipidA + ATP => phospho-heptosyl-phospho-heptosyl-heptosyl-kdo2-lipidA + H+ + ADP  (cytosol_0)
   Genes: unknown gene

63. 3-deoxy-D-manno-octulosonic acid transferase III (LPS core biosynthesis) (rxn08954_c0)
   CMP-KDO + phospho-heptosyl-phospho-heptosyl-heptosyl-kdo2-lipidA => CMP + H+ + kdo-phospho-heptosyl-phospho-heptosyl-heptosyl-kdo2-lipidA  (cytosol_0)
   Genes: unknown gene

64. rhamnosyltransferase I (LPS core biosynthesis) (rxn09225_c0)
   dTDP-rhamnose + kdo-phospho-heptosyl-phospho-heptosyl-heptosyl-kdo2-lipidA + 4 H+ => dTDP + inner core oligosaccharide lipid A  (cytosol_0)
   Genes: unknown gene

65. glucosyltransferase I (LPS core synthesis) (rxn08618_c0)
   UDP-glucose + inner core oligosaccharide lipid A => glucosyl-inner core oligosaccharide lipid A + 4 H+ + UDP  (cytosol_0)
   Genes: unknown gene

66. galactosyltransferase I (LPS core synthesis) (rxn08583_c0)
   glucosyl-inner core oligosaccharide lipid A + UDP-glucose => UDP + galactosyl-glucosyl-inner core oligosaccharide lipid A  (cytosol_0)
   Genes: unknown gene

67. glucosyltransferase II (LPS core synthesis) (rxn08619_c0)
   galactosyl-glucosyl-inner core oligosaccharide lipid A + UDP-glucose => glucosyl-galactosyl-glucosyl-inner core oligosaccharide lipid A + UDP  (cytosol_0)
   Genes: unknown gene

68. glucosyltransferase III (LPS core synthesis) (rxn08620_c0)
   glucosyl-galactosyl-glucosyl-inner core oligosaccharide lipid A + UDP-glucose => UDP + glucosyl-glucosyl-galactosyl-glucosyl-inner core oligosaccharide lipid A  (cytosol_0)
   Genes: unknown gene

69. heptosyltransferase IV (LPS core synthesis) (rxn08713_c0)
   glucosyl-glucosyl-galactosyl-glucosyl-inner core oligosaccharide lipid A + ADP-L-glycero-D-manno-heptose => core oligosaccharide lipid A + ADP  (cytosol_0)
   Genes: unknown gene

70. biotin-carboxyl-carrier-protein:carbon-dioxide ligase (ADP-forming) (rxn06672_c0), EC 6.3.4.14
   ATP + H2CO3 + Holo-[carboxylase] => ADP + Phosphate + H+ + Carboxybiotin-carboxyl-carrier protein  (cytosol_0)
   Genes: ACZ81_RS19120

71. Acetyl-CoA:carbon-dioxide ligase (ADP-forming) (rxn06673_c0), EC 6.4.1.2
   Acetyl-CoA + Carboxybiotin-carboxyl-carrier protein => Malonyl-CoA + Holo-[carboxylase]  (cytosol_0)
   Genes: ACZ81_RS12285 or ACZ81_RS04905

72. reduced riboflavin NAD plus oxidoreductase (rxn08521_c0), EC 1.5.1.30, 1.5.1.41
   NADH + 2 H+ + Riboflavin <=> NAD + Reduced riboflavin  (cytosol_0)
   Genes: ACZ81_RS17435

73. reduced-riboflavin:NADP+ oxidoreductase (rxn03976_c0), EC 1.5.1.30, 1.5.1.41
   NADP + Reduced riboflavin <=> NADPH + 2 H+ + Riboflavin  (cytosol_0)
   Genes: ACZ81_RS17435

74. Ferrocytochrome-c:oxygen oxidoreductase (rxn00058_c0), EC 1.7.2.1, 1.9.3.1
   O2 + 4 H+ + 4 Cytochrome c2+ => 2 H2O + 4 Cytochrome c3+  (cytosol_0)
   Genes: ACZ81_RS19565 or ACZ81_RS19555 or ACZ81_RS19570

75. Nitrite:(acceptor) oxidoreductase (rxn14173_c0), EC 1.7.99.4
   H2O + Nitrite + 2 Cytochrome c3+ <=> 2 H+ + 2 Cytochrome c2+ + Nitrate  (cytosol_0)
   Genes: ACZ81_RS03120

Genes: ACZ81_RS01640, ACZ81_RS03455, ACZ81_RS03425, ACZ81_RS15045, ACZ81_RS14645, ACZ81_RS02230, ACZ81_RS18265, ACZ81_RS02225, ACZ81_RS16715, ACZ81_RS19175, ACZ81_RS11015, ACZ81_RS01825, ACZ81_RS02395, ACZ81_RS01185, ACZ81_RS06265, ACZ81_RS16580, ACZ81_RS16015, ACZ81_RS11050, ACZ81_RS10910, ACZ81_RS19120, ACZ81_RS17435, ACZ81_RS14655, ACZ81_RS03930, ACZ81_RS10150, ACZ81_RS10145, ACZ81_RS15335, ACZ81_RS18315, ACZ81_RS12285, ACZ81_RS04905, ACZ81_RS19565, ACZ81_RS19555, ACZ81_RS19570, ACZ81_RS06090, ACZ81_RS15310, ACZ81_RS07845, ACZ81_RS16790, ACZ81_RS03120, ACZ81_RS19370, ACZ81_RS06920, ACZ81_RS06085, ACZ81_RS18205, ACZ81_RS15875, ACZ81_RS04670, ACZ81_RS05725, ACZ81_RS15895, ACZ81_RS16920, ACZ81_RS11995, ACZ81_RS02015, ACZ81_RS16130, ACZ81_RS05480, ACZ81_RS08725, ACZ81_RS04560, ACZ81_RS04555, ACZ81_RS04550, ACZ81_RS12710, ACZ81_RS07385, ACZ81_RS17550, ACZ81_RS18565, ACZ81_RS03495, ACZ81_RS11755